Gut microbiome atlas model msp_0752: Thiamine metabolism
Organism: Ruminococcus sp. CAG:624 & UBA6407 & UBA4697 (metagenomic species pangenome msp_0752)
9 reactions.
The model file names no subsystems; reactions are grouped by the subsystem or pathway that their identifiers have in BiGG, VMH, KEGG or MetaCyc, so a group may be only a fragment of its pathway.

- ATP + Toxopyrimidine => ADP + 4-Amino-5-phosphomethyl-2-methylpyrimidine in the cytosol. ATP:4-amino-5-hydroxymethyl-2-methylpyrimidine 5-phosphotransferase (EC 2.7.1.49), no gene assigned.
- ATP + 4-Amino-5-phosphomethyl-2-methylpyrimidine <=> ADP + 4-Amino-2-methyl-5-diphosphomethylpyrimidine in the cytosol. ATP:4-amino-2-methyl-5-phosphomethylpyrimidine phosphotransferase (EC 2.7.4.7), no gene assigned.
- H+ + 4-Methyl-5--2-phosphoethyl-thiazole + 4-Amino-2-methyl-5-diphosphomethylpyrimidine <=> PPi + Thiamine phosphate in the cytosol. 2-Methyl-4-amino-5-hydroxymethylpyrimidine-diphosphate:4-methyl-5- (EC 2.5.1.3), no gene assigned.
- H2O + Thiamine phosphate => Phosphate + H+ + Thiamin in the cytosol. thiamin phosphatase, extracellular (EC 3.1.3.-, 3.1.3.2), no gene assigned.
- ATP + Thiamin => AMP + TPP in the cytosol. ATP:thiamin pyrophosphotransferase (EC 2.7.6.2), no gene assigned.
- H2O + TPP => Phosphate + H+ + Thiamine phosphate in the cytosol. Thiamin diphosphate phosphohydrolase (EC 3.6.1.15), no gene assigned.
- ATP + TPP <=> ADP + Thiamin triphosphate in the cytosol. ATP:thiamin pyrophosphotransferase (EC 2.7.4.15, 2.7.6.2), no gene assigned.
- Pyruvate + H+ + Glyceraldehyde3-phosphate => CO2 + 1-deoxy-D-xylulose5-phosphate in the cytosol. 1-Deoxy-D-xylulose-5-phosphate pyruvate-lyase (carboxylating) (EC 2.2.1.7), no gene assigned.
- L-Cysteine + C15811 <=> L-Alanine + C15812 in the cytosol. L-cysteine:[ThiI] sulfurtransferase (EC 2.8.1.7), no gene assigned.